Galactose metabolism in Gardnerella vaginalis
Subsystem of 2702.331 (emmamglass/Gardnerella_Pangenome), a genome-scale metabolic model of Gardnerella vaginalis. It holds 8 reactions and 21 genes.
The model file names no subsystems; reactions are grouped by the subsystem or pathway that their identifiers have in BiGG, VMH, KEGG or MetaCyc, so a group may be only a fragment of its pathway.
Identifiers like alus:STSP2_02529 are KEGG genes, often of other species, which seem to stand in for this genome's matching genes.

- H2O → beta D-Galactose in the cytosol. Galactan Galactohydrolase (EC 3.2.1.145, 3.2.1.23), encoded by alus:STSP2_02529 or gvh:HMPREF9231_1385 or tit:Thit_0052 or lrs:PX52LOC_03356 or bbp:BBPR_0482 or nao:Y958_30200 or arh:AHiyo8_44430.
- beta-Lactose + H2O ⇌ beta D-Galactose + ALPHA-D-GLUCOSE in the cytosol. Lactose galactohydrolase (EC 3.2.1.108), encoded by alus:STSP2_02529 or gvg:HMPREF0421_21247 or gvh:HMPREF9231_1385 or tit:Thit_0052 or lrs:PX52LOC_03356 or bbp:BBPR_0482 or nao:Y958_30200 or gvg:HMPREF0421_21246.
- Sucrose + H2O ⇌ D-Fructose + ALPHA-D-GLUCOSE in the cytosol. Sucrose Alpha-Glucohydrolase (EC 3.2.1.10, 3.2.1.20, 3.2.1.26), encoded by bfr:BF1397 or gvg:HMPREF0421_20204 or ane:AN27039_2097 or gwc:GWCH70_0704.
- UDP-glucose ⇌ UDP-galactose in the cytosol. 4-epimerase (EC 5.1.3.2), encoded by gvg:HMPREF0421_21174 or con:TQ29_09885.
- UDP-galactose ⇌ UDP-D-galacto-1,4-furanose in the cytosol. UDP-D-galactopyranose furanomutase (EC 5.4.99.9), encoded by lacy:A4V08_23345 or gvg:HMPREF0421_20414.
- D-Galactose 1-phosphate + UDP-glucose ⇌ UDP-galactose + Glucose-1-phosphate in the cytosol. UDPglucose:alpha-D-galactose-1-phosphate uridylyltransferase (EC 2.7.7.12), encoded by gvg:HMPREF0421_21097 or gvg:HMPREF0421_21183.
- ATP + Galactose ⇌ ADP + H+ + D-Galactose 1-phosphate in the cytosol. ATP:D-galactose 1-phosphotransferase (EC 2.7.1.6), encoded by gvg:HMPREF0421_21182.
- beta-Lactose + Protein N-pros-phosphohistidine ⇌ Lactose-6-phosphate + Protein histidine in the cytosol. Protein-N(pai)-phosphohistidine:sugar N(pai)-phosphotransferase (EC 2.7.1.69), encoded by erm:EYR00_14535.

Genes: lacy:A4V08_23345, gvg:HMPREF0421_20414, alus:STSP2_02529, gvh:HMPREF9231_1385, tit:Thit_0052, lrs:PX52LOC_03356, bbp:BBPR_0482, nao:Y958_30200, arh:AHiyo8_44430, gvg:HMPREF0421_21247, gvg:HMPREF0421_21246, gvg:HMPREF0421_21097, gvg:HMPREF0421_21183, bfr:BF1397, gvg:HMPREF0421_20204, ane:AN27039_2097, gwc:GWCH70_0704, gvg:HMPREF0421_21174, con:TQ29_09885, gvg:HMPREF0421_21182, erm:EYR00_14535